Pyruvate metabolism in Lactobacillus johnsonii (strain FI9785)
Subsystem of Path2Models BMID000000141107, a genome-scale metabolic model of Lactobacillus johnsonii (strain FI9785). It holds 28 reactions and 30 genes.
The model assigns no subsystems; reactions are grouped by the KEGG pathway of their KEGG reaction, so a group may be only a fragment of its pathway. Arrows are two-way because the pipeline did not curate directions.

1. Acetyl-CoA:acetyl-CoA C-acetyltransferase (MNXR341_i), EC 2.3.1.16, 2.3.1.9
   CoA + acetoacetyl-CoA(4-) <-> 2 acetyl-CoA(4-)  (intracellular)
   Genes: FI9785_1400

2. acetaldehyde:NAD+ oxidoreductase (CoA-acetylating) (MNXR353_i), EC 1.2.1.10
   H(+) + NADH(2-) + acetyl-CoA(4-) <-> CoA + acetaldehyde + NAD(+)  (intracellular)
   Genes: FI9785_1548 or MetaCyc_GJ95_1482_MONOMER

3. (S)-Lactate:NAD+ oxidoreductase (MNXR3215_i), EC 1.1.1.27
   H(+) + NADH(2-) + pyruvate <-> (S)-lactate + NAD(+)  (intracellular)
   Genes: FI9785_1528 or FI9785_337 or FI9785_863 or MetaCyc_GJ95_274_MONOMER or MetaCyc_GJ95_803_MONOMER

4. (S)-Lactate:ferricytochrome-c 2-oxidoreductase (MNXR3190_i), EC 1.1.2.3
   2 H(+) + pyruvate + 2 ferrocytochrome c <-> (S)-lactate + 2 ferricytochrome c  (intracellular)
   Genes: FI9785_1528 or FI9785_337 or FI9785_863

5. (S)-Lactate:oxaloacetate oxidoreductase (MNXR6946_i), EC 1.1.99.7
   pyruvate + (S)-malate <-> (S)-lactate + oxaloacetate  (intracellular)
   Genes: FI9785_1528 or FI9785_337 or FI9785_863

6. (S)-lactate:oxygen 2-oxidoreductase (decarboxylating) (MNXR3257_i), EC 1.13.12.4
   CO(2) + H2O + acetate <-> (S)-lactate + dioxygen  (intracellular)
   Genes: MetaCyc_GJ95_1751_MONOMER

7. Pyruvate:oxygen 2-oxidoreductase (phosphorylating) (MNXR4372_i), EC 1.2.3.3
   H(+) + pyruvate + dioxygen + phosphate <-> CO(2) + hydrogen peroxide + acetyl phosphate(2-)  (intracellular)
   Genes: FI9785_1805 or MetaCyc_GJ95_1775_MONOMER

8. acetyl-CoA:phosphate acetyltransferase (MNXR4502_i), EC 2.3.1.8
   CoA + acetyl phosphate(2-) <-> acetyl-CoA(4-) + phosphate  (intracellular)
   Genes: FI9785_1324 or MetaCyc_GJ95_1256_MONOMER

9. acetyl-CoA:3-methyl-2-oxobutanoate C-acetyltransferase (thioester-hydrolysing, carboxymethyl-forming) (MNXR3135_i), EC 2.3.3.13, 4.1.3.12
   H2O + acetyl-CoA(4-) + 3-methyl-2-oxobutanoate <-> H(+) + CoA + (2S)-2-isopropylmalate(2-)  (intracellular)

10. Acetyl-CoA:formate C-acetyltransferase (MNXR4175_i), EC 1.97.1.4, 2.3.1.54
   CoA + pyruvate <-> acetyl-CoA(4-) + formate  (intracellular)

11. pyruvate:ferredoxin 2-oxidoreductase (CoA-acetylating) (MNXR56605_i), EC 1.2.7.-, 1.2.7.1
   H(+) + CO(2) + reduced ferredoxin + acetyl-CoA(4-) <-> CoA + oxidized ferredoxin + pyruvate  (intracellular)

12. ATP:pyruvate 2-O-phosphotransferase (MNXR4545_i), EC 2.7.1.40
   pyruvate + ATP <-> H(+) + ADP + phosphoenolpyruvate  (intracellular)
   Genes: FI9785_1129 or MetaCyc_GJ95_1062_MONOMER

13. ATP:oxaloacetate carboxy-lyase (transphosphorylating;phosphoenolpyruvate-forming) (MNXR4383_i), EC 4.1.1.49
   CO(2) + ADP + phosphoenolpyruvate <-> ATP + oxaloacetate  (intracellular)
   Genes: FI9785_216 or FI9785_926 or MetaCyc_GJ95_155_MONOMER

14. phosphate:oxaloacetate carboxy-lyase (adding phosphate;phosphoenolpyruvate-forming) (MNXR4381_i), EC 4.1.1.31
   H(+) + oxaloacetate + phosphate <-> CO(2) + H2O + phosphoenolpyruvate  (intracellular)
   Genes: FI9785_926 or FI9785_216

15. pyruvate:thiamin diphosphate acetaldehydetransferase (decarboxylating) (MNXR59103_i), EC 1.2.4.1, 2.2.1.6, 4.1.1.1
   H(+) + H(+) + pyruvate + Thiamine diphosphate <-> CO(2) + 2-Hydroxyethyl-ThPP  (intracellular)
   Genes: FI9785_1083

16. GTP:oxaloacetate carboxy-lyase (adding GTP;phosphoenolpyruvate-forming) (MNXR55831_i), EC 4.1.1.32
   H(+) + oxaloacetate + GTP <-> CO(2) + GDP(2-) + phosphoenolpyruvate  (intracellular)
   Genes: FI9785_216 or FI9785_926

17. ITP:oxaloacetate carboxy-lyase (adding ITP; phosphoenolpyruvate-forming) (MNXR57656_i), EC 4.1.1.32, 4.1.1.49
   H(+) + CO(2) + phosphoenolpyruvate + IDP <-> ITP(3-) + oxaloacetate  (intracellular)
   Genes: FI9785_216 or FI9785_926

18. (S)-malate:NAD+ oxidoreductase (MNXR3464_i), EC 1.1.1.299, 1.1.1.37, 1.1.1.38
   H(+) + NADH(2-) + oxaloacetate <-> NAD(+) + (S)-malate  (intracellular)
   Genes: MetaCyc_GJ95_274_MONOMER or MetaCyc_GJ95_803_MONOMER

19. (S)-malate hydro-lyase (fumarate-forming) (MNXR2338_i), EC 4.2.1.2
   H2O + fumarate(2-) <-> (S)-malate  (intracellular)
   Genes: FI9785_861 or MetaCyc_GJ95_801_MONOMER

20. (S)-Malate:NADP+ oxidoreductase(oxaloacetate-decarboxylating) (MNXR3471_i), EC 1.1.1.38, 1.1.1.39, 1.1.1.40, 4.1.1.3
   CO(2) + pyruvate + NADPH <-> NADP(+) + (S)-malate  (intracellular)

21. (S)-malate:NAD+ oxidoreductase (decarboxylating) (MNXR3470_i), EC 1.1.1.38, 1.1.1.39, 1.1.1.40, 4.1.1.3
   NAD(+) + (S)-malate <-> NADH(2-) + CO(2) + pyruvate  (intracellular)

22. (R)-Lactate:NAD+ oxidoreductase (MNXR3212_i), EC 1.1.1.28
   H(+) + NADH(2-) + pyruvate <-> (R)-lactate + NAD(+)  (intracellular)
   Genes: FI9785_110 or MetaCyc_GJ95_49_MONOMER

23. NTP:pyruvate O2-phosphotransferase (MNXR15015_i), EC 2.7.1.40
   pyruvate + ribonucleoside triphosphate <-> ribonucleoside diphosphate + phosphoenolpyruvate  (intracellular)
   Genes: FI9785_1129

24. ATP:pyruvate,water phosphotransferase (MNXR4414_i), EC 2.7.9.2
   H2O + pyruvate + ATP <-> 2 H(+) + AMP + phosphoenolpyruvate + phosphate  (intracellular)
   Genes: FI9785_1129

25. ATP:acetate phosphotransferase (MNXR390_i), EC 2.7.2.1, 2.7.2.15
   acetyl phosphate(2-) + ADP <-> acetate + ATP  (intracellular)
   Genes: FI9785_1297 or FI9785_502 or MetaCyc_GJ95_439_MONOMER

26. Acetyl phosphate phosphohydrolase (MNXR461_i), EC 3.6.1.7
   H2O + acetyl phosphate(2-) <-> H(+) + acetate + phosphate  (intracellular)
   Genes: FI9785_1422

27. diphosphate:acetate phosphotransferase (MNXR8294_i), EC 2.7.2.12
   acetyl phosphate(2-) + phosphate <-> diphosphate(3-) + acetate  (intracellular)
   Genes: FI9785_1297 or FI9785_502

28. Succinate:ubiquinone oxidoreductase (MNXR35686_i), EC 1.3.5.1
   succinate(2-) + Ubiquinone <-> Ubiquinol + fumarate(2-)  (intracellular)
   Genes: FI9785_1109 or FI9785_114 or FI9785_862